One subsystem of AGORA2 Clostridium botulinum H04402 065, a genome-scale metabolic model of Clostridium botulinum H04402 065, version 2.01: 16 reactions and 13 genes.

1. acetyl-CoA C-acyltransferase (butanoyl-CoA) (r), EC 2.3.1.16
   Acetyl-CoA + Butanoyl-CoA <-> 3-Oxohexanoyl-CoA + Coenzyme A  (cytosol)
   Genes: WP_014521819.1 or H04402_RS15955

2. Acetyl Coenzyme A Acp Transacylase, EC 2.3.1.38
   acyl carrier protein + Acetyl-CoA <-> Acetyl-ACP + Coenzyme A  (cytosol)
   Genes: H04402_RS18235 and H04402_RS18260

3. fatty-acid-CoA thioesterase (hexadecanoate), EC 3.1.2.2, 3.1.2.22
   Water + Palmitoyl-CoA (n-C16:0CoA) -> Coenzyme A + proton + Hexadecanoate (n-C16:0)  (cytosol)
   Genes: WP_014520343.1

4. fatty-acid-CoA thioesterase (octadecanoate), EC 3.1.2.2
   Water + Stearoyl-CoA (n-C18:0CoA) -> Coenzyme A + proton + octadecanoate (n-C18:0)  (cytosol)
   Genes: WP_014520343.1

5. fatty-acid-CoA thioesterase (octadecenoate)
   Water + Octadecenoyl-CoA (n-C18:1CoA) -> Coenzyme A + proton + octadecenoate (n-C18:1)  (cytosol)
   Genes: WP_014520343.1

6. (S)-3-Hydroxybutanoyl-CoA:NADP+ oxidoreductase
   3-Hydroxybutanoyl-CoA + Nicotinamide adenine dinucleotide phosphate <-> Acetoacetyl-CoA + 2 proton + Nicotinamide adenine dinucleotide phosphate - reduced  (cytosol)
   Genes: H04402_RS15960 or WP_012100962.1

7. Palmitoyl Coenzyme A Hydrolase, EC 3.1.2.2
   Water + alpha-Linolenoyl-CoA -> Coenzyme A + proton + alpha-linolenate  (cytosol)
   Genes: WP_014520343.1

8. Palmitoyl Coenzyme A Hydrolase, EC 3.1.2.2
   Water + timnodonyl coenzyme A -> Coenzyme A + proton + timnodonic acid C20:5, n-3  (cytosol)
   Genes: WP_014520343.1

9. Palmitoyl Coenzyme A Hydrolase, EC 3.1.2.2
   cervonyl coenzyme A + Water -> Coenzyme A + cervonic acid, C22:6 n-3 + proton  (cytosol)
   Genes: WP_014520343.1

10. Palmitoyl Coenzyme A Hydrolase, EC 3.1.2.2
   Water + linoleic coenzyme A -> Coenzyme A + proton + linoleate  (cytosol)
   Genes: WP_014520343.1

11. Palmitoyl Coenzyme A Hydrolase, EC 3.1.2.2
   Water + gamma-linolenoyl-CoA(4-) -> Coenzyme A + proton + gamma-linolenate  (cytosol)
   Genes: WP_014520343.1

12. Palmitoyl Coenzyme A Hydrolase, EC 3.1.2.2
   dihomo-gamma-linolenyl coenzyme A + Water -> Coenzyme A + dihomo-gamma-linolenic acid (n-6) + proton  (cytosol)
   Genes: WP_014520343.1

13. Palmitoyl Coenzyme A Hydrolase, EC 3.1.2.2
   arachidonoyl-CoA(4-) + Water -> arachidonate + Coenzyme A + proton  (cytosol)
   Genes: WP_014520343.1

14. Malonyl Coenzyme A-Acp Transacylase, EC 2.3.1.85
   acyl carrier protein + Malonyl-CoA <-> Coenzyme A + Malonyl-[acyl-carrier protein]  (cytosol)
   Genes: H04402_RS18245 or WP_014522044.1

15. Palmitoyl-CoA:retinol O-acyltransferase
   O2 + Palmitoyl-CoA (n-C16:0CoA) + All-trans-Retinol -> Retinyl Palmitate + Coenzyme A + Water  (cytosol)
   Genes: H04402_RS12120 or WP_012100398.1

16. (5-Glutamyl)-Peptide:Amino-Acid 5-Glutamyltransferase Arachidonic Acid Metabolism, EC 3.4.19.14
   Water + leukotriene C4(2-) <-> L-glutamate + Leukotriene D4  (cytosol)
   Genes: WP_014520412.1 or WP_014521964.1

Genes: WP_014521819.1, H04402_RS15955, H04402_RS18235, H04402_RS18260, WP_014520343.1, H04402_RS15960, WP_012100962.1, H04402_RS18245, WP_014522044.1, H04402_RS12120, WP_012100398.1, WP_014520412.1, WP_014521964.1

Subsystem: Fatty acid oxidation